Fatty acid elongation in an organism or community that the file does not name
Subsystem of bin13.mdl (vicru93/Community-scale-metabolic-modelling-in-AD), a genome-scale metabolic model of an organism or community that the file does not name. It holds 8 reactions and 1 gene.
The model file names no subsystems; reactions are grouped by the subsystem or pathway that their identifiers have in BiGG, VMH, KEGG or MetaCyc, so a group may be only a fragment of its pathway.

reaction | equation | compartment | EC | gene rule | PMID
Hexanoyl-CoA:acetyl-CoA C-acyltransferase | CoA + 3-Oxooctanoyl-CoA => Acetyl-CoA + Hexanoyl-CoA | cytosol | 2.3.1.16 | bin13_SPAdes_re-assembly_contigs.fa_assembly.RAST.CDS.2183 | -
butanoyl-CoA:acetyl-CoA C-butanoyltransferase | Acetyl-CoA + Butyryl-CoA <=> CoA + 3-Oxohexanoyl-CoA | cytosol | 2.3.1.9, 2.3.1.16 | bin13_SPAdes_re-assembly_contigs.fa_assembly.RAST.CDS.2183 or bin13_SPAdes_re-assembly_contigs.fa_assembly.RAST.CDS.2183 | -
Octanoyl-CoA:acetyl-CoA C-acyltransferase | CoA + 3-Oxodecanoyl-CoA => Acetyl-CoA + Octanoyl-CoA | cytosol | 2.3.1.16 | bin13_SPAdes_re-assembly_contigs.fa_assembly.RAST.CDS.2183 | -
Decanoyl-CoA:acetyl-CoA C-acyltransferase | CoA + 3-Oxododecanoyl-CoA => Acetyl-CoA + Decanoyl-CoA | cytosol | 2.3.1.16 | bin13_SPAdes_re-assembly_contigs.fa_assembly.RAST.CDS.2183 | -
Lauroyl-CoA:acetyl-CoA C-acyltransferase | CoA + 3-Oxotetradecanoyl-CoA => Acetyl-CoA + Lauroyl-CoA | cytosol | 2.3.1.16 | bin13_SPAdes_re-assembly_contigs.fa_assembly.RAST.CDS.2183 | -
(S)-3-Hydroxyhexadecanoyl-CoA hydro-lyase | H2O + (2E)-Hexadecenoyl-CoA => (S)-3-Hydroxyhexadecanoyl-CoA | cytosol | 4.2.1.17, 4.2.1.74 | - | -
(S)-3-Hydroxyhexadecanoyl-CoA:NAD+ oxidoreductase | (S)-3-Hydroxyhexadecanoyl-CoA + NAD => NADH + H+ + 3-Oxopalmitoyl-CoA | cytosol | 1.1.1.35, 1.1.1.211 | - | -
myristoyl-CoA:acetylCoA C-myristoyltransferase | CoA + 3-Oxopalmitoyl-CoA => Acetyl-CoA + Myristoyl-CoA | cytosol | 2.3.1.155, 2.3.1.16 | bin13_SPAdes_re-assembly_contigs.fa_assembly.RAST.CDS.2183 | -